KBase model GCF_000199675.1: Alanine, aspartate and glutamate metabolism
Organism: Anaerolinea thermophila UNI-1
12 reactions and 12 genes.
The model file names no subsystems; reactions are grouped by the subsystem or pathway that their identifiers have in BiGG, VMH, KEGG or MetaCyc, so a group may be only a fragment of its pathway.

1. (S)-1-pyrroline-5-carboxylate:NAD+ oxidoreductase (rxn00503_c0), EC 1.5.1.12
   2 H2O + NAD + 1-Pyrroline-5-carboxylate <-> NADH + L-Glutamate + H+  (cytosol)
   Genes: ANT_RS01035

2. L-glutamine:D-fructose-6-phosphate isomerase (deaminating) (rxn00555_c0), EC 2.6.1.16
   L-Glutamine + D-fructose-6-phosphate <-> L-Glutamate + D-Glucosamine phosphate  (cytosol)
   Genes: ANT_RS04510 and ANT_RS08195

3. L-Glutamate:NAD+ oxidoreductase (deaminating) (rxn00182_c0), EC 1.4.1.2, 1.4.1.3, 1.4.1.4
   H2O + NAD + L-Glutamate <-> NADH + NH3 + 2-Oxoglutarate + H+  (cytosol)
   Genes: ANT_RS03130

4. L-Glutamate:NADP+ oxidoreductase (deaminating) (rxn00184_c0), EC 1.4.1.3, 1.4.1.4
   H2O + NADP + L-Glutamate <-> NADPH + NH3 + 2-Oxoglutarate + H+  (cytosol)
   Genes: ANT_RS03130

5. L-Aspartate:2-oxoglutarate aminotransferase (rxn00260_c0), EC 2.6.1.1
   2-Oxoglutarate + L-Aspartate <-> L-Glutamate + Oxaloacetate  (cytosol)
   Genes: ANT_RS01550

6. L-Glutamate:ammonia ligase (ADP-forming) (rxn00187_c0), EC 6.3.1.2
   ATP + NH3 + L-Glutamate -> ADP + Phosphate + L-Glutamine + H+  (cytosol)
   Genes: ANT_RS06525

7. L-aspartate:L-glutamine amido-ligase (AMP-forming) (rxn00416_c0), EC 6.3.5.4
   H2O + ATP + L-Aspartate + L-Glutamine -> PPi + AMP + L-Glutamate + 2 H+ + L-Asparagine  (cytosol)
   Genes: ANT_RS10020 and ANT_RS13055

8. L-Glutamate:NADP+ oxidoreductase (transaminating) (rxn00085_c0), EC 1.4.1.13
   NADP + 2 L-Glutamate <-> NADPH + 2-Oxoglutarate + L-Glutamine + H+  (cytosol)
   Genes: ANT_RS08140

9. L-Glutamine amidohydrolase (rxn00189_c0), EC 3.5.1.2, 3.5.1.38, 6.3.5.4
   H2O + L-Glutamine -> NH3 + L-Glutamate  (cytosol)
   Genes: ANT_RS03880

10. L-Citrulline:L-aspartate ligase (AMP-forming) (rxn01434_c0), EC 6.3.4.5
   ATP + L-Aspartate + Citrulline <-> PPi + AMP + 2 H+ + L-Argininosuccinate  (cytosol)
   Genes: ANT_RS06235

11. 2-(Nomega-L-arginino)succinate arginine-lyase (fumarate-forming) (rxn00802_c0), EC 4.3.2.1
   L-Argininosuccinate <-> L-Arginine + Fumarate  (cytosol)
   Genes: ANT_RS06230

12. L-Alanine:glyoxylate aminotransferase (rxn00272_c0), EC 2.6.1.44
   Pyruvate + Glycine -> L-Alanine + Glyoxalate  (cytosol)